Cysteine and methionine metabolism - Wolbachia endosymbiont of Drosophila mauritiana
KEGG pathway wdm00270
Organism: Wolbachia endosymbiont of Drosophila mauritiana (Prokaryotes > Bacteria > Alphaproteobacteria > Wolbachia)
Projected from a reference pathway through KEGG orthologs, so not all of it need apply to this organism.
Class: Metabolism > Amino acid metabolism

Cysteine and methionine are sulfur-containing amino acids. Cysteine is synthesized from serine through different pathways in different organism groups. In bacteria and plants, cysteine is converted from serine (via acetylserine) by transfer of hydrogen sulfide. In animals, methionine-derived homocysteine is used as sulfur source and its condensation product with serine (cystathionine) is converted to cysteine. Cysteine is metabolized to pyruvate in multiple routes. Methionine is an essential amino acid, which animals cannot synthesize. In bacteria and plants, methionine is synthesized from aspartate. S-Adenosylmethionine (SAM), synthesized from methionine and ATP, is a methyl group donor in many important transfer reactions including DNA methylation for regulation of gene expression. SAM may also be used to regenerate methionine in the methionine salvage pathway.

## Reactions
* L-Methionine => S-Adenosyl-L-methionine. Orthophosphate + Diphosphate + S-Adenosyl-L-methionine <=> ATP + L-Methionine + H2O (R00177, EC 2.5.1.6). Catalysed by S-adenosylmethionine synthetase: EJB00_01440.
* L-Aspartate => 4-Phospho-L-aspartate. ATP + L-Aspartate <=> ADP + 4-Phospho-L-aspartate (R00480, EC 2.7.2.4). Catalysed by aspartate kinase: EJB00_00625.
* 4-Phospho-L-aspartate => L-Aspartate 4-semialdehyde. L-Aspartate 4-semialdehyde + Orthophosphate + NADP+ <=> 4-Phospho-L-aspartate + NADPH + H+ (R02291, EC 1.2.1.11). Catalysed by aspartate-semialdehyde dehydrogenase: EJB00_05590.
* L-Cystathionine => L-Homocysteine. L-Cystathionine + H2O <=> L-Homocysteine + Ammonia + Pyruvate (R01286, EC 4.4.1.13). Catalysed by cysteine-S-conjugate beta-lyase: metC (EJB00_04055).
* (S)-2-Aminobutanoate => gamma-L-Glutamyl-L-2-aminobutyrate. ATP + L-Glutamate + (S)-2-Aminobutanoate <=> ADP + Orthophosphate + gamma-L-Glutamyl-L-2-aminobutyrate (R10993, EC 6.3.2.2). Catalysed by glutamate---cysteine ligase: gshA (EJB00_00515).
* gamma-L-Glutamyl-L-2-aminobutyrate => Ophthalmate. ATP + gamma-L-Glutamyl-L-2-aminobutyrate + Glycine <=> ADP + Orthophosphate + Ophthalmate (R10994, EC 6.3.2.3). Catalysed by glutathione synthase: EJB00_00640.
* L-Cysteine <=> Pyruvate. L-Cysteine + H2O <=> Hydrogen sulfide + Pyruvate + Ammonia (R00782, EC 4.4.1.13). Catalysed by cysteine-S-conjugate beta-lyase: metC.
* 3-Sulfino-L-alanine => 3-Sulfinylpyruvate. 3-Sulfino-L-alanine + 2-Oxoglutarate <=> 3-Sulfinylpyruvate + L-Glutamate (R02619, EC 2.6.1.1). Catalysed by aspartate aminotransferase: EJB00_06090.
* L-Cysteine <=> Mercaptopyruvate. L-Cysteine + 2-Oxoglutarate <=> Mercaptopyruvate + Glutamate (R00896, EC 2.6.1.1). Catalysed by aspartate aminotransferase: EJB00_06090.
* L-Cysteate <=> 3-Sulfopyruvate. L-Cysteate + 2-Oxoglutarate <=> 3-Sulfopyruvate + L-Glutamate (R02433, EC 2.6.1.1). Catalysed by aspartate aminotransferase: EJB00_06090.
* L-Cystine => Thiocysteine. L-Cystine + H2O <=> Pyruvate + Ammonia + Thiocysteine (R02408, EC 4.4.1.13). Catalysed by cysteine-S-conjugate beta-lyase: metC.
* (2R)-3-Sulfolactate <=> 3-Sulfopyruvate. (2R)-3-Sulfolactate + NAD+ <=> 3-Sulfopyruvate + NADH + H+ (R07136, EC 1.1.1.37). Catalysed by malate dehydrogenase: mdh (EJB00_00945).

## Compounds on the reference map, across all species
S-Adenosyl-L-methionine; S-Adenosyl-L-homocysteine; Pyruvate; L-Alanine; L-Aspartate; Glutathione; Sulfate; L-Serine; L-Methionine; Sulfite; L-Cysteine; 2-Oxobutanoate; L-Homocysteine; 5'-Methylthioadenosine; 3-Phospho-D-glycerate; L-Homoserine; Hydrogen sulfide; Methanethiol; L-Aspartate 4-semialdehyde; L-Cystine; L-Cysteate; 3-Sulfino-L-alanine; D-Cysteine; Mercaptopyruvate; O-Acetyl-L-serine; O-Phospho-L-serine; O-Acetyl-L-homoserine; O-Succinyl-L-homoserine; S-Adenosylmethioninamine; 4-Methylthio-2-oxobutanoic acid; 1-Aminocyclopropane-1-carboxylate; L-Homocystine; Thiocysteine; Dehydroalanine; L-Cystathionine; (S)-2-Aminobutanoate; L-Methionine S-oxide; 4-Phospho-L-aspartate; 5-Methylthio-D-ribose; N-Formylmethionine; 3-Phosphonooxypyruvate; S-Inosyl-L-homocysteine; S-Ribosyl-L-homocysteine; S-Methyl-5-thio-D-ribose 1-phosphate; S-Methyl-5-thio-D-ribulose 1-phosphate; Nicotianamine; Aminoacyl-L-methionine; S-Glutathionyl-L-cysteine; 3-Sulfinylpyruvate; 3-Sulfopyruvate; 3-Mercaptolactate; S-Sulfo-L-cysteine; Ethylene; 3-(Methylthio)propanoate; Sulfur dioxide; 1-Deoxy-D-xylulose 5-phosphate; HSO3-; (S)-3-Sulfolactate; (2R)-3-Sulfolactate; 1,2-Dihydroxy-5-(methylthio)pent-1-en-3-one; 2,3-Diketo-5-methylthiopentyl-1-phosphate; 2-Hydroxy-3-keto-5-methylthiopentenyl-1-phosphate; N-Acyl-L-homoserine lactone; 5'-S-Methyl-5'-thioinosine; gamma-L-Glutamyl-L-2-aminobutyrate; Ophthalmate; S-Methyl-1-thio-D-xylulose 5-phosphate

## Related pathways
* Glycolysis / Gluconeogenesis; Alanine, aspartate and glutamate metabolism; Glycine, serine and threonine metabolism; Glutathione metabolism; Pyruvate metabolism; Propanoate metabolism; Pantothenate and CoA biosynthesis; Terpenoid backbone biosynthesis
